SRR9274652.asm1 (Gibbons-Lab/2021_microbiome_course_data): Transport, extracellular
Organism: an organism or community that the file does not name
45 reactions and 29 genes.
The model file names no subsystems; reactions are grouped by the subsystem or pathway that their identifiers have in BiGG, VMH, KEGG or MetaCyc, so a group may be only a fragment of its pathway.

reaction | equation | compartment | EC | gene rule | PMID
ABTt: L arabinitol transport via passive diffusion | L Arabinitol [extracellular space] ⇌ L Arabinitol [cytosol] | several | - | - | -
ABUTt2r: 4 aminobutyrate reversible transport in via proton symport | 4-Aminobutanoate [extracellular space] + H+ [extracellular space] → 4-Aminobutanoate [cytosol] + H+ [cytosol] | several | - | k141_7_38 | -
ACALDt: Acetaldehyde reversible transport | Acetaldehyde [extracellular space] ⇌ Acetaldehyde [cytosol] | several | - | none (spontaneous) | -
ACMANApts: N-acetyl-D-mannosamine transport via PTS | N-Acetyl-D-mannosamine [extracellular space] + Phosphoenolpyruvate [cytosol] → N-Acetyl-D-mannosamine 6-phosphate [cytosol] + Pyruvate [cytosol] | several | - | k141_32_525 | -
ACNAMt2: N-acetylneuraminate proton symport | N-Acetylneuraminate [extracellular space] + H+ [extracellular space] → N-Acetylneuraminate [cytosol] + H+ [cytosol] | several | - | k141_2_15 | -
AKGt2r: 2 oxoglutarate reversible transport via symport | 2-Oxoglutarate [extracellular space] + H+ [extracellular space] → 2-Oxoglutarate [cytosol] + H+ [cytosol] | several | - | k141_27_78 or k141_32_379 | -
ALAt2r: L alanine reversible transport via proton symport | L-Alanine [extracellular space] + H+ [extracellular space] → L-Alanine [cytosol] + H+ [cytosol] | several | - | k141_27_61 | -
ALAt4: Alanine-Sodium symporter | L-Alanine [extracellular space] + Sodium [extracellular space] → L-Alanine [cytosol] + Sodium [cytosol] | several | - | k141_27_61 or k141_32_183 or k141_32_397 | -
ARGt2r: L arganine reversible transport via proton symport | L-Arginine [extracellular space] + H+ [extracellular space] → L-Arginine [cytosol] + H+ [cytosol] | several | - | k141_32_183 or k141_7_38 | -
ARGt5r: ARGtiDF | L-Arginine [extracellular space] ⇌ L-Arginine [cytosol] | several | - | k141_32_183 or k141_32_397 | -
BZt: Benzoate transport (diffusion) | Benzoate [extracellular space] ⇌ Benzoate [cytosol] | several | - | none (spontaneous) | -
CO2t: CO2 transporter via diffusion | CO2 [extracellular space] ⇌ CO2 [cytosol] | several | - | none (spontaneous) | -
DRIBabc: Deoxyribose transport via ABC system | ATP [cytosol] + Deoxyribose [extracellular space] + H2O [cytosol] → ADP [cytosol] + Deoxyribose [cytosol] + H+ [cytosol] + Phosphate [cytosol] | several | - | k141_32_81 and k141_32_83 and k141_32_84 | -
ETHAt: Ethanolamine transport via diffusion  extracellular | Ethanolamine [extracellular space] ⇌ Ethanolamine [cytosol] | several | - | - | -
FE2t: Iron  II  transport | Fe2+ [extracellular space] → Fe2+ [cytosol] | several | - | k141_32_52 or k141_5_74 | -
GCALDt: Glycoaldehydye reversible transport | Glycolaldehyde [extracellular space] ⇌ Glycolaldehyde [cytosol] | several | - | - | -
GLYALDt: Glyceraldehyde facilitated diffusion | D-Glyceraldehyde [extracellular space] ⇌ D-Glyceraldehyde [cytosol] | several | - | k141_7_85 | -
GLYCLTt: Glycolate transport via diffusion | Glycolate [extracellular space] ⇌ Glycolate [cytosol] | several | - | - | -
GLYCt: Glycerol transport via channel | Glycerol [cytosol] ⇌ Glycerol [extracellular space] | several | - | k141_7_85 | -
GLYt2r: Glycine reversible transport via proton symport | Glycine [extracellular space] + H+ [extracellular space] → Glycine [cytosol] + H+ [cytosol] | several | - | k141_27_61 or k141_27_74 | -
GUAt2r: Guanine reversible transport via proton symport | Guanine [extracellular space] + H+ [extracellular space] → Guanine [cytosol] + H+ [cytosol] | several | - | k141_32_411 | -
H2Ot: H2O transport via diffusion | H2O [extracellular space] ⇌ H2O [cytosol] | several | - | k141_7_85 (can also be spontaneous) | -
HXANt2r: Hypoxanthine reversible transport via proton symport | H+ [extracellular space] + Hypoxanthine [extracellular space] → H+ [cytosol] + Hypoxanthine [cytosol] | several | - | k141_32_411 | -
Kt2r: Potassium reversible transport  via proton symport | H+ [extracellular space] + Potassium [extracellular space] → H+ [cytosol] + Potassium [cytosol] | several | - | k141_19_23 or k141_19_24 | -
LYSt2r: L lysine reversible transport via proton symport | H+ [extracellular space] + L-Lysine [extracellular space] → H+ [cytosol] + L-Lysine [cytosol] | several | - | k141_7_38 | -
LYSt5r: LYStiDF | L-Lysine [extracellular space] ⇌ L-Lysine [cytosol] | several | - | k141_32_183 or k141_32_397 or k141_7_38 | -
MALTTTRabc: Maltotetraose transport via ABC system | ATP [cytosol] + H2O [cytosol] + Maltotetraose [extracellular space] → ADP [cytosol] + H+ [cytosol] + Maltotetraose [cytosol] + Phosphate [cytosol] | several | 3.6.3 | k141_8_15 and k141_8_16 | -
MALTt2: Maltose transport in via proton symport | H+ [extracellular space] + Maltose [extracellular space] → H+ [cytosol] + Maltose [cytosol] | several | - | k141_2_15 | -
MANt2: D mannose transport in via proton symport | H+ [extracellular space] + D-Mannose [extracellular space] → H+ [cytosol] + D-Mannose [cytosol] | several | - | k141_2_15 or k141_8_44 | -
NAt3_1: Sodium proton antiporter  HNA is 11 | H+ [extracellular space] + Sodium [cytosol] → H+ [cytosol] + Sodium [extracellular space] | several | - | k141_11_29 or k141_27_72 or k141_32_76 | -
NH4t: Ammonia reversible transport | Ammonium [extracellular space] ⇌ Ammonium [cytosol] | several | - | k141_27_34 | -
OCDCEAt: Octadecenoate  n C181  transport in via uniport | Octadecenoate (n-C18:1) [extracellular space] ⇌ Octadecenoate (n-C18:1) [cytosol] | several | - | - | -
PACALDt: Phenylacetaldehyde transport  extracellular | Phenylacetaldehyde [cytosol] ⇌ Phenylacetaldehyde [extracellular space] | several | - | - | -
PHEMEt: Heme transport | Protoheme [extracellular space] ⇌ Protoheme [cytosol] | several | - | - | -
PROt2r: L proline reversible transport via proton symport | H+ [extracellular space] + L-Proline [extracellular space] → H+ [cytosol] + L-Proline [cytosol] | several | - | k141_27_130 or k141_27_74 | -
PROt4: Na+/Proline-L symporter | Sodium [extracellular space] + L-Proline [extracellular space] → Sodium [cytosol] + L-Proline [cytosol] | several | - | k141_27_130 | -
PYRt2: Pyruvate transport in via proton symport | H+ [extracellular space] + Pyruvate [extracellular space] → H+ [cytosol] + Pyruvate [cytosol] | several | - | k141_28_101 | -
SPMDt3i: Spermidine transport in via proton antiport | H+ [extracellular space] + Spermidine [cytosol] → H+ [cytosol] + Spermidine [extracellular space] | several | - | - | -
SUCRt2: Sucrose transport in via proton symport | H+ [extracellular space] + Sucrose [extracellular space] → H+ [cytosol] + Sucrose [cytosol] | several | - | k141_2_15 | -
URAt: Uracil transport via facilated diffusion | Uracil [extracellular space] ⇌ Uracil [cytosol] | several | - | k141_32_35 | -
UREAt: Urea transport via facilitate diffusion | Urea [extracellular space] ⇌ Urea [cytosol] | several | - | k141_7_85 | -
XYLt: D xylose reversible transport | D-Xylose [extracellular space] ⇌ D-Xylose [cytosol] | several | - | k141_20_3 | -
ORNt: Ornithine transport via diffusion | Ornithine [extracellular space] ⇌ Ornithine [cytosol] | several | - | k141_32_183 or k141_32_397 | -
PTRCORNt7: Putrescine/ornithine antiporter | Ornithine [cytosol] + Putrescine [extracellular space] ⇌ Ornithine [extracellular space] + Putrescine [cytosol] | several | - | k141_32_397 | -
ORNt2r: Orntithine reversible transport in via proton symport | H+ [extracellular space] + Ornithine [extracellular space] → H+ [cytosol] + Ornithine [cytosol] | several | - | k141_7_38 | -

Genes: k141_7_38, k141_32_525, k141_2_15, k141_27_78, k141_32_379, k141_27_61, k141_32_183, k141_32_397, k141_32_81, k141_32_83, k141_32_84, k141_32_52, k141_5_74, k141_7_85, k141_27_74, k141_32_411, k141_19_23, k141_19_24, k141_8_15, k141_8_16, k141_8_44, k141_11_29, k141_27_72, k141_32_76, k141_27_34, k141_27_130, k141_28_101, k141_32_35, k141_20_3